Valine, leucine, and isoleucine metabolism in an organism or community that the file does not name
Subsystem of MR1_base (Unsaif/metabolic_modelling_advancements), a genome-scale metabolic model of an organism or community that the file does not name. It holds 20 reactions and 15 genes.
The model file names no subsystems; reactions are grouped by the subsystem or pathway that their identifiers have in BiGG, VMH, KEGG or MetaCyc, so a group may be only a fragment of its pathway.

- H2O + (S)-3-Hydroxyisobutyryl-CoA → CoA + H+ + 3-Hydroxy-2-methylpropanoate in the cytosol. 3-hydroxyisobutyryl-CoA hydrolase (EC 3.1.2.4), no gene assigned.
- NAD+ + 3-Hydroxy-2-methylpropanoate → H+ + NADH + (S)-Methylmalonate semialdehyde in the cytosol. 3-hydroxyisobutyrate dehydrogenase (EC 1.1.1.35), encoded by NP_717293.1.
- H+ + 2 Pyruvate → (S)-2-Acetolactate + CO2 in the cytosol. Acetolactate synthase (EC 2.2.1.6), encoded by (NP_717874.1 and NP_717875.1) or (NP_719870.1 and NP_719871.1).
- (R)-2,3-Dihydroxy-3-methylbutanoate + NADP+ ⇌ (S)-2-Acetolactate + H+ + NADPH in the cytosol. Ketol-acid reductoisomerase (2,3-dihydroxy-3-methylbutanoate) (EC 1.1.1.86), encoded by NP_719873.1.
- O2 + 2 Isobutyryl-CoA → 2 H2O + 2 2-Methylprop-2-enoyl-CoA in the cytosol. Acyl CoA dehydrogenase  isobutyryl CoA (EC 1.3.99.2), no gene assigned.
- (R)-2,3-Dihydroxy-3-methylbutanoate → 3-Methyl-2-oxobutanoate + H2O in the cytosol. Dihydroxy-acid dehydratase (2,3-dihydroxy-3-methylbutanoate) (EC 4.2.1.9), encoded by NP_719869.1.
- 3-Methyl-2-oxobutanoate + Acetyl-CoA + H2O → 3-Carboxy-3-hydroxy-4-methylpentanoate + CoA + H+ in the cytosol. 2-isopropylmalate synthase (EC 2.3.3.13), encoded by NP_719763.1.
- 2-Isopropylmaleate + H2O ⇌ 3-Carboxy-3-hydroxy-4-methylpentanoate in the cytosol. 2-isopropylmalate hydratase (EC 4.2.1.33), encoded by NP_719760.1 and NP_719761.1.
- H2O + NAD+ + L-Valine ⇌ 3-Methyl-2-oxobutanoate + H+ + NADH + Ammonium in the cytosol. Valine dehydrogenase (EC 1.4.1.23, 1.4.1.9), encoded by NP_718222.1.
- 2-Oxoglutarate + L-Valine ⇌ 3-Methyl-2-oxobutanoate + L-Glutamate in the cytosol. Valine transaminase (EC 2.6.1.6), encoded by NP_715980.1.
- 2-Oxoglutarate + L-Isoleucine ⇌ (S)-3-Methyl-2-oxopentanoate + L-Glutamate in the cytosol. Isoleucine transaminase (EC 2.6.1.42), encoded by NP_715980.1.
- 2-Oxoglutarate + L-Leucine ⇌ 4-Methyl-2-oxopentanoate + L-Glutamate in the cytosol. Leucine transaminase (EC 2.6.1.67), encoded by NP_715980.1.
- H2O + L-Leucine + NAD+ ⇌ 4-Methyl-2-oxopentanoate + H+ + NADH + Ammonium in the cytosol. L leucine dehydrogenase (EC 1.4.1.9), encoded by NP_718222.1.
- 3-Carboxy-2-hydroxy-4-methylpentanoate + NAD+ → 3-Carboxy-4-methyl-2-oxopentanoate + H+ + NADH in the cytosol. 3-isopropylmalate dehydrogenase (EC 1.1.1.85), encoded by NP_719762.1.
- 3-Carboxy-4-methyl-2-oxopentanoate + H+ → 4-Methyl-2-oxopentanoate + CO2 in the cytosol. 2-Oxo-4-methyl-3-carboxypentanoate decarboxylation (EC 1.1.1.85), encoded by NP_719762.1 (can also be spontaneous).
- 3-Carboxy-2-hydroxy-4-methylpentanoate ⇌ 2-Isopropylmaleate + H2O in the cytosol. 3-isopropylmalate dehydratase (EC 4.2.1.33), encoded by NP_719760.1 and NP_719761.1.
- L-Threonine → 2-Oxobutanoate + Ammonium in the cytosol. L-threonine deaminase (EC 4.3.1.19), encoded by NP_717844.1 or NP_719868.1.
- 2-Oxobutanoate + H+ + Pyruvate → (S)-2-Aceto-2-hydroxybutanoate + CO2 in the cytosol. 2-aceto-2-hydroxybutanoate synthase (EC 2.2.1.6), encoded by (NP_717874.1 and NP_717875.1) or (NP_719870.1 and NP_719871.1).
- (S)-2-Aceto-2-hydroxybutanoate + H+ + NADPH ⇌ (R)-2,3-Dihydroxy-3-methylpentanoate + NADP+ in the cytosol. Ketol-acid reductoisomerase (2-Acetolactate) (EC 1.1.1.86), encoded by NP_719873.1.
- (R)-2,3-Dihydroxy-3-methylpentanoate → (S)-3-Methyl-2-oxopentanoate + H2O in the cytosol. Dihydroxy-acid dehydratase (2,3-dihydroxy-3-methylpentanoate) (EC 4.2.1.9), encoded by NP_719869.1.